Propanoate metabolism in Lachnospiraceae bacterium XBB1006
Subsystem of 1520827.0 (lanl/friendlyNets), a genome-scale metabolic model of Lachnospiraceae bacterium XBB1006. It holds 5 reactions and 6 genes.
The model file names no subsystems; reactions are grouped by the subsystem or pathway that their identifiers have in BiGG, VMH, KEGG or MetaCyc, so a group may be only a fragment of its pathway.

reaction | equation | compartment | EC | gene rule | PMID
rxn00672_c0: (S)-methylmalonyl-CoA carboxy-lyase (propanoyl-CoA-forming) | H+ + D-methylmalonyl-CoA -> CO2 + Propionyl-CoA | cytosol | 4.1.1.41, 4.1.1.94, 7.2.4.3 | SFP92609.1 or SFP92542.1 or SFP92629.1 | -
rxn04794_c0: propanoyl-CoA:formate C-propanoyltransferase | CoA + 2-Oxobutyrate <-> Formate + Propionyl-CoA | cytosol | 2.3.1.-, 2.3.1.54 | SFQ15753.1 | -
rxn00748_c0: glycerone-phosphate phosphate-lyase (methylglyoxal-forming) | Glycerone-phosphate -> 2-Oxopropanal + Phosphate | cytosol | 4.2.3.3 | SFP94185.1 | -
rxn01710_c0: Propane-1,3-diol:NAD+ 1-oxidoreductase | Propanal + NADH + H+ <-> Optal + NAD | cytosol | 1.1.1.1, 1.1.1.202 | SFQ24333.1 | -
rxn14178_c0: 2-oxobutanoate:ferredoxin 2-oxidoreductase (CoA-propanoylating) | CoA + 2-Oxobutyrate + 2 Oxidizedferredoxin -> CO2 + H+ + Propionyl-CoA + 2 Reducedferredoxin | cytosol | 1.2.7.1, 1.2.7.2 | - | -

Genes: SFP92609.1, SFP92542.1, SFP92629.1, SFQ15753.1, SFP94185.1, SFQ24333.1